L-arginine biosynthesis II (acetyl cycle) in Acutalibacter muris
Subsystem of KB18 (AGStecher/OMM12-Resource), a genome-scale metabolic model of Acutalibacter muris. It holds 9 reactions and 8 genes.

1. hydrogen-carbonate:L-glutamine amido-ligase (ADP-forming, carbamate-phosphorylating), EC 6.3.5.5, 2.7.2.9
   H2O + 2 ATP + L-Glutamine + H2CO3 -> 2 H+ + 2 ADP + Phosphate + L-Glutamate + Carbamoylphosphate  (cytosol)
   Genes: QQR30792_1 and QQR30793_1
   KEGG R00575; MetaNetX MNXR96485

2. Acetyl-CoA:L-glutamate N-acetyltransferase, EC 2.3.1.1
   L-Glutamate + Acetyl-CoA -> H+ + CoA + N-Acetyl-L-glutamate  (cytosol)
   Genes: QQR29983_1
   KEGG R00259; MetaNetX MNXR95259

3. ATP:N-acetyl-L-glutamate 5-phosphotransferase, EC 2.7.2.8
   ATP + N-Acetyl-L-glutamate <-> ADP + n-acetylglutamyl-phosphate  (cytosol)
   Genes: QQR29985_1
   KEGG R02649; MetaNetX MNXR95256

4. N-acetyl-L-glutamate-5-semialdehyde:NADP+ 5-oxidoreductase (phosphrylating), EC 1.2.1.38
   Phosphate + NADP + 2-Acetamido-5-oxopentanoate <-> H+ + NADPH + n-acetylglutamyl-phosphate  (cytosol)
   Genes: QQR29982_1
   KEGG R03443; MetaNetX MNXR95530

5. N2-Acetyl-L-ornithine:L-glutamate N-acetyltransferase, EC 2.3.1.35
   L-Glutamate + N-Acetylornithine -> N-Acetyl-L-glutamate + Ornithine  (cytosol)
   Genes: QQR29983_1
   KEGG R02282; MetaNetX MNXR102221

6. Carbamoyl-phosphate:L-ornithine carbamoyltransferase, EC 2.1.3.3
   Carbamoylphosphate + Ornithine -> H+ + Phosphate + Citrulline  (cytosol)
   Genes: QQR29987_1
   KEGG R01398; MetaNetX MNXR102137

7. L-Citrulline:L-aspartate ligase (AMP-forming), EC 6.3.4.5
   ATP + L-Aspartate + Citrulline -> 2 H+ + AMP + PPi + L-Argininosuccinate  (cytosol)
   Genes: QQR29979_1
   MetaNetX MNXR95949

8. 2-(Nomega-L-arginino)succinate arginine-lyase (fumarate-forming), EC 4.3.2.1
   L-Argininosuccinate <-> L-Arginine + Fumarate  (cytosol)
   Genes: QQR29981_1
   MetaNetX MNXR95948

9. rxn07456, EC 6.3.5.5, 2.7.2.9
   2 ATP + NH3 + H2CO3 -> 2 H+ + 2 ADP + Phosphate + Carbamoylphosphate  (cytosol)
   Genes: QQR30792_1 and QQR30793_1
   KEGG R07641; MetaNetX MNXR96486

Genes: QQR29983_1, QQR30792_1, QQR30793_1, QQR29981_1, QQR29987_1, QQR29979_1, QQR29985_1, QQR29982_1